D-Alanine metabolism in Liberibacter solanacearum (strain CLso-ZC1)
Subsystem of Path2Models BMID000000140591, a genome-scale metabolic model of Liberibacter solanacearum (strain CLso-ZC1). It holds 2 reactions and 4 genes.
The model assigns no subsystems; reactions are grouped by the KEGG pathway of their KEGG reaction, so a group may be only a fragment of its pathway. Arrows are two-way because the pipeline did not curate directions.

1. D-alanine:D-alanine ligase (ADP-forming) (MNXR614_i), EC 6.3.2.4
   H(+) + D-alanyl-D-alanine + ADP + phosphate <=> 2 D-alanine zwitterion + ATP  (intracellular)
   Genes: CKC_RS03965 [CKC_04130] or MetaCyc_GHHM_858_MONOMER
   KEGG R01150

2. alanine racemase (MNXR626_i), EC 5.1.1.1
   D-alanine zwitterion <=> L-alanine zwitterion  (intracellular)
   Genes: alr [CKC_02470] or MetaCyc_GHHM_513_MONOMER
   KEGG R00401